Lactobacillus plantarum strain TMW 1.25 (Tjmoutinho/Lactobacillus): Purine metabolism
Organism: Lactiplantibacillus plantarum
46 reactions and 39 genes.
The model file names no subsystems; reactions are grouped by the subsystem or pathway that their identifiers have in BiGG, VMH, KEGG or MetaCyc, so a group may be only a fragment of its pathway.

reaction | equation | compartment | EC | gene rule | PMID
ATP phosphohydrolase (protein-secreting) | H2O + ATP → ADP + Phosphate + H+ | cytosol | 3.6.1.15, 3.6.1.3, 3.6.1.5 | 1590_._469_._peg_._384 or 1590_._469_._peg_._765 | -
ATP:adenylylsulfate 3'-phosphotransferase | ATP + APS ⇌ ADP + 3-phosphoadenylylsulfate + H+ | cytosol | 2.7.1.25 | 1590_._469_._peg_._1148 | -
guanosine-3',5'-bis(diphosphate) 3'-diphosphohydrolase | H2O + Guanosine 3',5'-bis(diphosphate) → PPi + GDP | cytosol | 3.1.7.2 | 1590_._469_._peg_._1696 | -
ATP:AMP phosphotransferase | ATP + AMP + H+ ⇌ 2 ADP | cytosol | 2.7.4.3 | 1590_._469_._peg_._898 | -
2'-Deoxyguanosine 5'-triphosphate:oxydized-thioredoxin 2'-oxidoreductase | GTP + trdrd → H2O + dGTP + trdox | cytosol | 1.17.4.2 | 1590_._469_._peg_._2520 | -
ATP:dGDP phosphotransferase | ATP + dGDP ⇌ ADP + dGTP | cytosol | 2.7.4.6 | 1590_._469_._peg_._213 | -
ATP:deoxyguanosine 5'-phosphotransferase | ATP + Deoxyguanosine ⇌ ADP + H+ + dGMP | cytosol | 2.7.1.113 | ((1590_._469_._peg_._1113 or 1590_._469_._peg_._863) and (1590_._469_._peg_._1113 or 1590_._469_._peg_._863)) or (1590_._469_._peg_._1113 or 1590_._469_._peg_._863) | -
ATP:(d)GMP phosphotransferase | ATP + H+ + dGMP ⇌ ADP + dGDP | cytosol | 2.7.4.12, 2.7.4.8 | 1590_._469_._peg_._1339 or 1590_._469_._peg_._1339 | -
Adenosine ribohydrolase | H2O + Adenosine ⇌ D-Ribose + Adenine | cytosol | 3.2.2.1, 3.2.2.7, 3.2.2.8 | 1590_._469_._peg_._2230 | -
Xanthosine ribohydrolase | H2O + Xanthosine ⇌ D-Ribose + XAN | cytosol | 3.2.2.1, 3.2.2.8 | 1590_._469_._peg_._2230 | -
Inosine ribohydrolase | H2O + Inosine ⇌ D-Ribose + HYXN | cytosol | 3.2.2.1, 3.2.2.2, 3.2.2.8 | 1590_._469_._peg_._2230 | -
Guanosine ribohydrolase | H2O + Guanosine ⇌ D-Ribose + Guanine | cytosol | 3.2.2.1, 3.2.2.8 | 1590_._469_._peg_._2230 | -
GMP:diphosphate 5-phospho-alpha-D-ribosyltransferase | PRPP + Guanine → PPi + H+ + GMP | cytosol | 2.4.2.22, 2.4.2.7, 2.4.2.8 | 1590_._469_._peg_._492 | -
inosine-5'-phosphate:NADP+ oxidoreductase (aminating) | NADPH + 2 H+ + GMP → NADP + NH3 + IMP | cytosol | 1.6.6.8, 1.7.1.7 | 1590_._469_._peg_._2803 | -
IMP:L-aspartate ligase (GDP-forming) | GTP + L-Aspartate + IMP → Phosphate + GDP + 2 H+ + Adenylosuccinate | cytosol | 6.3.4.4 | 1590_._469_._peg_._2802 | -
N6-(1,2-dicarboxyethyl)AMP AMP-lyase (fumarate-forming) | Adenylosuccinate ⇌ AMP + Fumarate | cytosol | 4.3.2.2 | 1590_._469_._peg_._2801 or 1590_._469_._peg_._2801 | -
1-(5'-Phosphoribosyl)-5-amino-4-(N-succinocarboxamide)-imidazole AMP-lyase | SAICAR ⇌ H+ + Fumarate + AICAR | cytosol | 4.3.2.2 | 1590_._469_._peg_._2801 or 1590_._469_._peg_._2801 | -
10-Formyltetrahydrofolate:5'-phosphoribosyl-5-amino-4-imidazolecarboxamide formyltransferase | 10-Formyltetrahydrofolate + AICAR ⇌ Tetrahydrofolate + FAICAR | cytosol | 2.1.2.3 | 1590_._469_._peg_._2323 and 1590_._469_._peg_._2323 | -
10-Formyltetrahydrofolate:5'-phosphoribosylglycinamide formyltransferase | 10-Formyltetrahydrofolate + GAR ⇌ H+ + Tetrahydrofolate + N-Formyl-GAR | cytosol | 2.1.2.2 | 1590_._469_._peg_._2324 or 1590_._469_._peg_._2324 | -
5'-Phosphoribosylformylglycinamide:L-glutamine amido-ligase (ADP-forming) | H2O + ATP + L-Glutamine + N-Formyl-GAR → ADP + Phosphate + L-Glutamate + H+ + 5'-Phosphoribosylformylglycinamidine | cytosol | 6.3.5.3 | 1590_._469_._peg_._2327 and 1590_._469_._peg_._2328 and 1590_._469_._peg_._2329 | -
2-(Formamido)-N1-(5-phosphoribosyl)acetamidine cyclo-ligase (ADP-forming) | ATP + 5'-Phosphoribosylformylglycinamidine ⇌ ADP + Phosphate + H+ + AIR | cytosol | 6.3.3.1 | 1590_._469_._peg_._2325 or 1590_._469_._peg_._2325 | -
IMP 1,2-hydrolase (decyclizing) | H2O + IMP ⇌ FAICAR | cytosol | 2.1.2.3, 3.5.4.10 | 1590_._469_._peg_._2323 and 1590_._469_._peg_._2323 | -
IMP:NAD+ oxidoreductase | H2O + NAD + IMP ⇌ NADH + H+ + XMP | cytosol | 1.1.1.205 | 1590_._469_._peg_._2734 | -
ATP:GMP phosphotransferase | ATP + H+ + GMP ⇌ ADP + GDP | cytosol | 2.7.4.8 | 1590_._469_._peg_._1339 or 1590_._469_._peg_._1339 | -
IMP:diphosphate phospho-D-ribosyltransferase | PRPP + HYXN → PPi + H+ + IMP | cytosol | 2.4.2.8 | 1590_._469_._peg_._492 | -
XMP:pyrophosphate phosphoribosyltransferase | PRPP + XAN → PPi + H+ + XMP | cytosol | 2.4.2.22, 2.4.2.8 | 1590_._469_._peg_._492 or 1590_._469_._peg_._973 | -
Adenine aminohydrolase | H2O + H+ + Adenine → NH3 + HYXN | cytosol | 3.5.4.2 | 1590_._469_._peg_._2855 | -
AMP:diphosphate phospho-D-ribosyltransferase | PRPP + Adenine → PPi + AMP + H+ | cytosol | 2.4.2.7, 2.4.2.8 | 1590_._469_._peg_._1077 or 1590_._469_._peg_._1769 | -
5-phosphoribosylamine:diphosphate phospho-alpha-D-ribosyltransferase (glutamate-amidating) | H2O + L-Glutamine + PRPP → PPi + L-Glutamate + H+ + 5-Phosphoribosylamine | cytosol | 2.4.2.14 | 1590_._469_._peg_._2326 or 1590_._469_._peg_._1376 | -
5-Phospho-D-ribosylamine:glycine ligase (ADP-forming) | ATP + Glycine + 5-Phosphoribosylamine → ADP + Phosphate + H+ + GAR | cytosol | 6.3.4.13 | 1590_._469_._peg_._2322 | -
ATP:GDP phosphotransferase | ATP + GDP ⇌ ADP + GTP | cytosol | 2.7.4.6 | 1590_._469_._peg_._213 | -
1-(5-Phosphoribosyl)-5-amino-4-carboxyimidazole:L-aspartate ligase (ADP-forming) | ATP + L-Aspartate + 5'-Phosphoribosyl-4-carboxy-5-aminoimidazole → ADP + Phosphate + H+ + SAICAR | cytosol | 6.3.2.6 | 1590_._469_._peg_._2330 or 1590_._469_._peg_._2325 | -
ATP:IDP phosphotransferase | ATP + IDP ⇌ ADP + ITP | cytosol | 2.7.4.6 | 1590_._469_._peg_._213 | -
ADPribose ribophosphohydrolase | H2O + ADPribose → AMP + 2 H+ + ribose-5-phosphate | cytosol | 3.6.1.-, 3.6.1.13, 3.6.1.21 | 1590_._469_._peg_._1855 | -
ATP:deoxyadenosine 5'-phosphotransferase | ATP + Deoxyadenosine ⇌ ADP + H+ + dAMP | cytosol | 2.7.1.76 | (1590_._469_._peg_._1113 or 1590_._469_._peg_._863) and (1590_._469_._peg_._1113 or 1590_._469_._peg_._863) | -
ATP:dAMP phosphotransferase | ATP + H+ + dAMP ⇌ ADP + dADP | cytosol | 2.7.4.11, 2.7.4.3 | 1590_._469_._peg_._898 | -
ATP:dADP phosphotransferase | ATP + dADP ⇌ ADP + dATP | cytosol | 2.7.4.6 | 1590_._469_._peg_._213 | -
2'-Deoxyadenosine 5'-diphosphate:oxidized-thioredoxin 2'-oxidoreductase | ADP + trdrd → H2O + dADP + trdox | cytosol | 1.17.4.1 | 1590_._469_._peg_._2287 and 1590_._469_._peg_._563 and 1590_._469_._peg_._564 | -
ATP:GTP 3'-diphosphotransferase | ATP + GTP ⇌ AMP + 2 H+ + Guanosine 5'-triphosphate,3'-diphosphate | cytosol | 2.7.6.5 | 1590_._469_._peg_._1696 or (1590_._469_._peg_._1890 or 1590_._469_._peg_._248) | -
2',3'-Cyclic AMP 3'-nucleotidohydrolase | H2O + 2',3'-Cyclic AMP → H+ + 3'-AMP | cytosol | 3.1.4.16 | 1590_._469_._peg_._2896 | -
2',3'-Cyclic GMP 3'-nucleotidohydrolase | H2O + 2',3'-Cyclic GMP → H+ + Gp | cytosol | 3.1.4.16 | 1590_._469_._peg_._2896 | -
ATP:adenosine 5'-phosphotransferase | ATP + Adenosine ⇌ ADP + AMP + H+ | cytosol | 2.7.1.20, 2.7.1.74 | 1590_._469_._peg_._1244 | -
2'-Deoxyguanosine 5'-diphosphate:oxidized-thioredoxin 2'-oxidoreductase | GDP + trdrd → H2O + dGDP + trdox | cytosol | 1.17.4.1 | 1590_._469_._peg_._2287 and 1590_._469_._peg_._563 and 1590_._469_._peg_._564 | -
5-Hydroxyisourate amidohydrolase | H2O + 5-Hydroxyisourate → H+ + 5-Hydroxy-2-oxo-4-ureido-2,5-dihydro-1H-imidazole-5-carboxylate | cytosol | 3.5.2.17 | 1590_._469_._peg_._2310 | -
rxn04457 | 5-Hydroxy-2-oxo-4-ureido-2,5-dihydro-1H-imidazole-5-carboxylate → CO2 + (R)-Allantoin | cytosol | - | - | -
2'-Deoxyadenosine 5'-triphosphate:oxydized-thioredoxin 2'-oxidoreductase | ATP + trdrd → H2O + dATP + trdox | cytosol | 1.17.4.2 | 1590_._469_._peg_._2520 | -

Genes: 1590_._469_._peg_._492, 1590_._469_._peg_._384, 1590_._469_._peg_._765, 1590_._469_._peg_._2801, 1590_._469_._peg_._1148, 1590_._469_._peg_._1696, 1590_._469_._peg_._2803, 1590_._469_._peg_._898, 1590_._469_._peg_._2855, 1590_._469_._peg_._2520, 1590_._469_._peg_._1113, 1590_._469_._peg_._863, 1590_._469_._peg_._2230, 1590_._469_._peg_._1077, 1590_._469_._peg_._1769, 1590_._469_._peg_._2326, 1590_._469_._peg_._1376, 1590_._469_._peg_._213, 1590_._469_._peg_._2802, 1590_._469_._peg_._1339, 1590_._469_._peg_._2330, 1590_._469_._peg_._2325, 1590_._469_._peg_._973, 1590_._469_._peg_._2323, 1590_._469_._peg_._1855, 1590_._469_._peg_._2322, 1590_._469_._peg_._2287, 1590_._469_._peg_._563, 1590_._469_._peg_._564, 1590_._469_._peg_._1890, 1590_._469_._peg_._248, 1590_._469_._peg_._2896, 1590_._469_._peg_._2734, 1590_._469_._peg_._2327, 1590_._469_._peg_._2328, 1590_._469_._peg_._2329, 1590_._469_._peg_._1244, 1590_._469_._peg_._2310, 1590_._469_._peg_._2324